output_orthofinder_from_creinhardtii (svooss/iSO1949_N_oceanica-GEM): Transport, extracellular
Organism: Chlamydomonas reinhardtii
34 reactions and 43 genes.

1. nucleobase transport, fluorouracil (extracellular) (5FLURAt)
   5-Fluorouracil [extra-organism] <=> 5-Fluorouracil [cytosol]
   Genes: Cre10.g433200.t1.2 or Cre10.g442600.t1.2 or Cre10.g442600.t2.1 or Cre10.g442800.t1.1 or Cre06.g305900.t1.1 or Cre11.g467754.t1.1 or Cre18.g748997.t1.1

2. 5-Formyltetrahydrofolate uptake carrier, plasma membrane (5FTHFt)
   5-Formyltetrahydrofolate [extra-organism] + H+ [extra-organism] <=> 5-Formyltetrahydrofolate [cytosol] + H+ [cytosol]
   Genes: Cre01.g007737.t1.1

3. nucleobase transport, 6-mercaptopurine (extracellular) (6MPURt)
   6-Mercaptopurine [extra-organism] <=> 6-Mercaptopurine [cytosol]
   Genes: Cre10.g433200.t1.2 or Cre10.g442600.t1.2 or Cre10.g442600.t2.1 or Cre10.g442800.t1.1 or Cre06.g305900.t1.1 or Cre11.g467754.t1.1 or Cre18.g748997.t1.1

4. H2O transport, extracellular (H2Ot)
   H2O [extra-organism] <=> H2O [cytosol]
   Genes: Cre12.g549300.t1.2 or Cre17.g711250.t1.2

5. Amino acid transporter (his-L), extracellular (HISt)
   L-Histidine [extra-organism] + H+ [extra-organism] <=> L-Histidine [cytosol] + H+ [cytosol]
   Genes: Cre01.g041050.t1.1 or Cre01.g041050.t2.1 or Cre07.g329050.t1.2

6. ammonia transport, extracellular (NH4t)
   Ammonium [extra-organism] + H+ [extra-organism] <=> Ammonium [cytosol] + H+ [cytosol]
   Genes: Cre13.g569850.t1.2 or Cre02.g111050.t1.1 or Cre03.g159254.t1.2 or Cre03.g159254.t2.1 or Cre07.g355650.t1.1 or Cre09.g400750.t1.2 or Cre14.g629920.t1.1 or Cre06.g293051.t1.1 or Cre12.g531000.t1.2 or Cre12.g531000.t2.1

7. nitrite transport, extracellular (NO2t)
   Nitrite [extra-organism] <=> Nitrite [cytosol]
   Genes: Cre02.g110800.t1.1 or Cre09.g396000.t1.2 or Cre09.g410800.t1.2

8. nitrate transport, extracellular (NO3t)
   Nitrate [extra-organism] <=> Nitrate [cytosol]
   Genes: Cre02.g110800.t1.1 or Cre09.g396000.t1.2 or Cre09.g410800.t1.2

9. phosphate transport, extracellular (PIt)
   H+ [extra-organism] + Phosphate [extra-organism] <=> H+ [cytosol] + Phosphate [cytosol]
   Genes: Cre16.g686750.t1.2 or Cre16.g686850.t1.2 or Cre02.g075050.t1.2 or Cre16.g686800.t1.2

10. sulfate transport, extracellular (SO4t)
   Sulfate [extra-organism] + H+ [extra-organism] <=> Sulfate [cytosol] + H+ [cytosol]
   Genes: Cre17.g723350.t1.2

11. nucleobase transport, tegafur (extracellular) (TEGAt)
   Tegafur [extra-organism] <=> Tegafur [cytosol]
   Genes: Cre10.g433200.t1.2 or Cre10.g442600.t1.2 or Cre10.g442600.t2.1 or Cre10.g442800.t1.1 or Cre06.g305900.t1.1 or Cre11.g467754.t1.1 or Cre18.g748997.t1.1

12. nucleobase transport, thioguanine (extracellular) (TGUAt)
   Thioguanine [extra-organism] <=> Thioguanine [cytosol]
   Genes: Cre10.g433200.t1.2 or Cre10.g442600.t1.2 or Cre10.g442600.t2.1 or Cre10.g442800.t1.1 or Cre06.g305900.t1.1 or Cre11.g467754.t1.1 or Cre18.g748997.t1.1

13. Urea active transporter, extracellular (UREAt)
   Urea [extra-organism] + Sodium [extra-organism] <=> Urea [cytosol] + Sodium [cytosol]
   Genes: Cre17.g703800.t1.1 or Cre08.g360200.t1.2 or Cre08.g360250.t1.2

14. ferrous iron uptake (GTP-dependent), plasma membrane (FE2GTPabc)
   Fe2+ [extra-organism] + GTP [cytosol] + H2O [cytosol] => Fe2+ [cytosol] + GDP [cytosol] + Phosphate [cytosol] + H+ [cytosol]
   Genes: Cre16.g681238.t1.1 or Cre03.g172250.t1.1

15. H+-ATPase (HATPase)
   ATP [cytosol] + H2O [cytosol] => H+ [extra-organism] + ADP [cytosol] + Phosphate [cytosol]
   Genes: Cre10.g459200.t1.2 or Cre03.g164600.t1.2 or Cre03.g165050.t1.2

16. Aminophospholipid translocase (pail18111Z160), extracellular (PAIL18111Z160t)
   1-Phosphatidyl-D-myo-inositol (1-(11Z)-octadecenoyl,2-hexadecanoyl, 18:1(11Z)/16:0) [cytosol] + ATP [cytosol] + H2O [cytosol] => 1-Phosphatidyl-D-myo-inositol (1-(11Z)-octadecenoyl,2-hexadecanoyl, 18:1(11Z)/16:0) [extra-organism] + ADP [cytosol] + Phosphate [cytosol] + H+ [cytosol]
   Genes: Cre12.g536000.t1.2 or Cre12.g536050.t1.2 or Cre16.g656500.t1.1 or Cre16.g656500.t2.1

17. Aminophospholipid translocase (pail1819Z160), extracellular (PAIL1819Z160t)
   1-Phosphatidyl-D-myo-inositol (1-(9Z)-octadecenoyl,2-hexadecanoyl, 18:1(9Z)/16:0) [cytosol] + ATP [cytosol] + H2O [cytosol] => 1-Phosphatidyl-D-myo-inositol (1-(9Z)-octadecenoyl,2-hexadecanoyl, 18:1(9Z)/16:0) [extra-organism] + ADP [cytosol] + Phosphate [cytosol] + H+ [cytosol]
   Genes: Cre12.g536000.t1.2 or Cre12.g536050.t1.2 or Cre16.g656500.t1.1 or Cre16.g656500.t2.1

18. Aminophospholipid translocase (pe1801819Z), extracellular (PE1801819Zt)
   phosphatidylethanolamine (18:0/18:1(9Z)) [cytosol] + ATP [cytosol] + H2O [cytosol] => phosphatidylethanolamine (18:0/18:1(9Z)) [extra-organism] + ADP [cytosol] + Phosphate [cytosol] + H+ [cytosol]
   Genes: Cre12.g536000.t1.2 or Cre12.g536050.t1.2 or Cre16.g656500.t1.1 or Cre16.g656500.t2.1

19. Aminophospholipid translocase (pe1801829Z12Z), extracellular (PE1801829Z12Zt)
   phosphatidylethanolamine (18:0/18:2(9Z,12Z)) [cytosol] + ATP [cytosol] + H2O [cytosol] => phosphatidylethanolamine (18:0/18:2(9Z,12Z)) [extra-organism] + ADP [cytosol] + Phosphate [cytosol] + H+ [cytosol]
   Genes: Cre12.g536000.t1.2 or Cre12.g536050.t1.2 or Cre16.g656500.t1.1 or Cre16.g656500.t2.1

20. Aminophospholipid translocase (pe1801835Z9Z12Z), extracellular (PE1801835Z9Z12Zt)
   phosphatidylethanolamine (18:0/18:3(5Z,9Z,12Z)) [cytosol] + ATP [cytosol] + H2O [cytosol] => phosphatidylethanolamine (18:0/18:3(5Z,9Z,12Z)) [extra-organism] + ADP [cytosol] + Phosphate [cytosol] + H+ [cytosol]
   Genes: Cre12.g536000.t1.2 or Cre12.g536050.t1.2 or Cre16.g656500.t1.1 or Cre16.g656500.t2.1

21. Aminophospholipid translocase (pe1801845Z9Z12Z15Z), extracellular (PE1801845Z9Z12Z15Zt)
   phosphatidylethanolamine (18:0/18:4(5Z,9Z,12Z,15Z)) [cytosol] + ATP [cytosol] + H2O [cytosol] => phosphatidylethanolamine (18:0/18:4(5Z,9Z,12Z,15Z)) [extra-organism] + ADP [cytosol] + Phosphate [cytosol] + H+ [cytosol]
   Genes: Cre12.g536000.t1.2 or Cre12.g536050.t1.2 or Cre16.g656500.t1.1 or Cre16.g656500.t2.1

22. Aminophospholipid translocase (pe18111Z1819Z), extracellular (PE18111Z1819Zt)
   phosphatidylethanolamine (18:1(11Z)/18:1(9Z)) [cytosol] + ATP [cytosol] + H2O [cytosol] => phosphatidylethanolamine (18:1(11Z)/18:1(9Z)) [extra-organism] + ADP [cytosol] + Phosphate [cytosol] + H+ [cytosol]
   Genes: Cre12.g536000.t1.2 or Cre12.g536050.t1.2 or Cre16.g656500.t1.1 or Cre16.g656500.t2.1

23. Aminophospholipid translocase (pe18111Z1829Z12Z), extracellular (PE18111Z1829Z12Zt)
   phosphatidylethanolamine (18:1(11Z)/18:2(9Z,12Z)) [cytosol] + ATP [cytosol] + H2O [cytosol] => phosphatidylethanolamine (18:1(11Z)/18:2(9Z,12Z)) [extra-organism] + ADP [cytosol] + Phosphate [cytosol] + H+ [cytosol]
   Genes: Cre12.g536000.t1.2 or Cre12.g536050.t1.2 or Cre16.g656500.t1.1 or Cre16.g656500.t2.1

24. Aminophospholipid translocase (pe18111Z1835Z9Z12Z), extracellular (PE18111Z1835Z9Z12Zt)
   phosphatidylethanolamine (18:1(11Z)/18:3(5Z,9Z,12Z)) [cytosol] + ATP [cytosol] + H2O [cytosol] => phosphatidylethanolamine (18:1(11Z)/18:3(5Z,9Z,12Z)) [extra-organism] + ADP [cytosol] + Phosphate [cytosol] + H+ [cytosol]
   Genes: Cre12.g536000.t1.2 or Cre12.g536050.t1.2 or Cre16.g656500.t1.1 or Cre16.g656500.t2.1

25. Aminophospholipid translocase (pe18111Z1845Z9Z12Z15Z), extracellular (PE18111Z1845Z9Z12Z15Zt)
   phosphatidylethanolamine (18:1(11Z)/18:4(5Z,9Z,12Z,15Z)) [cytosol] + ATP [cytosol] + H2O [cytosol] => phosphatidylethanolamine (18:1(11Z)/18:4(5Z,9Z,12Z,15Z)) [extra-organism] + ADP [cytosol] + Phosphate [cytosol] + H+ [cytosol]
   Genes: Cre12.g536000.t1.2 or Cre12.g536050.t1.2 or Cre16.g656500.t1.1 or Cre16.g656500.t2.1

26. Aminophospholipid translocase (pe1819Z1819Z), extracellular (PE1819Z1819Zt)
   phosphatidylethanolamine (18:1(9Z)/18:1(9Z)) [cytosol] + ATP [cytosol] + H2O [cytosol] => phosphatidylethanolamine (18:1(9Z)/18:1(9Z)) [extra-organism] + ADP [cytosol] + Phosphate [cytosol] + H+ [cytosol]
   Genes: Cre12.g536000.t1.2 or Cre12.g536050.t1.2 or Cre16.g656500.t1.1 or Cre16.g656500.t2.1

27. Aminophospholipid translocase (pe1819Z1829Z12Z), extracellular (PE1819Z1829Z12Zt)
   phosphatidylethanolamine (18:1(9Z)/18:2(9Z,12Z)) [cytosol] + ATP [cytosol] + H2O [cytosol] => phosphatidylethanolamine (18:1(9Z)/18:2(9Z,12Z)) [extra-organism] + ADP [cytosol] + Phosphate [cytosol] + H+ [cytosol]
   Genes: Cre12.g536000.t1.2 or Cre12.g536050.t1.2 or Cre16.g656500.t1.1 or Cre16.g656500.t2.1

28. Aminophospholipid translocase (pe1819Z1835Z9Z12Z), extracellular (PE1819Z1835Z9Z12Zt)
   phosphatidylethanolamine (18:1(9Z)/18:3(5Z,9Z,12Z)) [cytosol] + ATP [cytosol] + H2O [cytosol] => phosphatidylethanolamine (18:1(9Z)/18:3(5Z,9Z,12Z)) [extra-organism] + ADP [cytosol] + Phosphate [cytosol] + H+ [cytosol]
   Genes: Cre12.g536000.t1.2 or Cre12.g536050.t1.2 or Cre16.g656500.t1.1 or Cre16.g656500.t2.1

29. Aminophospholipid translocase (pe1819Z1845Z9Z12Z15Z), extracellular (PE1819Z1845Z9Z12Z15Zt)
   phosphatidylethanolamine (18:1(9Z)/18:4(5Z,9Z,12Z,15Z)) [cytosol] + ATP [cytosol] + H2O [cytosol] => phosphatidylethanolamine (18:1(9Z)/18:4(5Z,9Z,12Z,15Z)) [extra-organism] + ADP [cytosol] + Phosphate [cytosol] + H+ [cytosol]
   Genes: Cre12.g536000.t1.2 or Cre12.g536050.t1.2 or Cre16.g656500.t1.1 or Cre16.g656500.t2.1

30. Aminophospholipid translocase (pe1829Z12Z1835Z9Z12Z), extracellular (PE1829Z12Z1835Z9Z12Zt)
   phosphatidylethanolamine (18:2(9Z,12Z)/18:3(5Z,9Z,12Z)) [cytosol] + ATP [cytosol] + H2O [cytosol] => phosphatidylethanolamine (18:2(9Z,12Z)/18:3(5Z,9Z,12Z)) [extra-organism] + ADP [cytosol] + Phosphate [cytosol] + H+ [cytosol]
   Genes: Cre12.g536000.t1.2 or Cre12.g536050.t1.2 or Cre16.g656500.t1.1 or Cre16.g656500.t2.1

31. Aminophospholipid translocase (pg18111Z160), extracellular (PG18111Z160t)
   Phosphatidylglycerol (1-(11Z)-octadecenoyl,2-hexadecanoyl, 18:1(11Z)/16:0) [cytosol] + ATP [cytosol] + H2O [cytosol] => Phosphatidylglycerol (1-(11Z)-octadecenoyl,2-hexadecanoyl, 18:1(11Z)/16:0) [extra-organism] + ADP [cytosol] + Phosphate [cytosol] + H+ [cytosol]
   Genes: Cre12.g536000.t1.2 or Cre12.g536050.t1.2 or Cre16.g656500.t1.1 or Cre16.g656500.t2.1

32. Aminophospholipid translocase (pg1819Z160), extracellular (PG1819Z160t)
   Phosphatidylglycerol (1-(9Z)-octadecenoyl,2-hexadecanoyl, 18:1(9Z)/16:0) [cytosol] + ATP [cytosol] + H2O [cytosol] => Phosphatidylglycerol (1-(9Z)-octadecenoyl,2-hexadecanoyl, 18:1(9Z)/16:0) [extra-organism] + ADP [cytosol] + Phosphate [cytosol] + H+ [cytosol]
   Genes: Cre12.g536000.t1.2 or Cre12.g536050.t1.2 or Cre16.g656500.t1.1 or Cre16.g656500.t2.1

33. Aminophospholipid translocase (pgp18111Z160), extracellular (PGP18111Z160t)
   Phosphatidylglycerophosphate (1-(11Z)-octadecenoyl,2-hexadecanoyl, 18:1(11Z)/16:0) [cytosol] + ATP [cytosol] + H2O [cytosol] => Phosphatidylglycerophosphate (1-(11Z)-octadecenoyl,2-hexadecanoyl, 18:1(11Z)/16:0) [extra-organism] + ADP [cytosol] + Phosphate [cytosol] + H+ [cytosol]
   Genes: Cre12.g536000.t1.2 or Cre12.g536050.t1.2 or Cre16.g656500.t1.1 or Cre16.g656500.t2.1

34. Aminophospholipid translocase (pgp1819Z160), extracellular (PGP1819Z160t)
   Phosphatidylglycerophosphate (1-(9Z)-octadecenoyl,2-hexadecanoyl, 18:1(9Z)/16:0) [cytosol] + ATP [cytosol] + H2O [cytosol] => Phosphatidylglycerophosphate (1-(9Z)-octadecenoyl,2-hexadecanoyl, 18:1(9Z)/16:0) [extra-organism] + ADP [cytosol] + Phosphate [cytosol] + H+ [cytosol]
   Genes: Cre12.g536000.t1.2 or Cre12.g536050.t1.2 or Cre16.g656500.t1.1 or Cre16.g656500.t2.1